AGORA2 Streptococcus agalactiae CCUG 29782: Cell wall biosynthesis
Organism: Streptococcus agalactiae CCUG 29782
61 reactions and 35 genes.

- CMP + 2 H+ + Plasmenylethanolamine ⇌ 1-Alkenyl-2-acylglycerol + CDP-ethanolamine(1-) in the cytosol. R07384, encoded by mraY or SAG0056_RS0106555.
- N-Acetyl-beta-D-mannosaminyl-1,4-N-acetyl-D- glucosaminyldiphosphoundecaprenol + 45 CDPglycerol ⇌ 45 CMP + 45 H+ + Prenol-45n teichoic acid in the cytosol. CDP-glycerol polyglycerophosphate glycerophosphotransferase, no gene assigned.
- 45 D-alanine + 45 ATP + Prenol-45n teichoic acid → 45 AMP + 45 H2O + 45 Diphosphate + Prenol-45n teichoic acid-alanine substituted in the cytosol. D-alanine-polyphosphoribitol ligase, encoded by SAG0056_RS0105215 and (dltC or SAG0056_RS0105210) and SAG0056_RS0105220 and SAG0056_RS0105205.
- Peptidoglycan polymer (n-1 subunits) + Prenol-45n teichoic acid-alanine substituted ⇌ glycerol teichoic acid (n=45), linked, D-ala substituted + Undecaprenyl phosphate in the cytosol. Teichoic acid D-alanine substituted export, no gene assigned.
- UDP-N-acetyl-alpha-D-glucosamine(2-) + Undecaprenyl phosphate → UMP + Undecaprenyl diphospho N-acetyl-glucosamine in the cytosol. UDP-N-acetylglucosamine:undecaprenylphosphate N-acetylglucosamine -1-phosphate transferase (EC 2.7.8.33), encoded by SAG0056_RS0102280.
- H2O + 30 UDP-N-acetyl-D-galactosamine(2-) + 30 UDPglucose ⇌ minor teichoic acid (acetylgalactosamine glucose phosphate, n=30) + 30 UDP + 30 UMP in the cytosol. Minor teichoic acid synthesis (n=30), no gene assigned.
- UDP-N-acetylmuramoyl-L-alanyl-gamma-D-glutamyl-L-lysyl-D-alanyl-D-alanine + Undecaprenyl phosphate → Undecaprenyl-diphospho-N-acetylmuramoyl-L-alanyl-gamma-D-glutamyl-L-lysyl-D-alanyl-D-alanine + UMP in the cytosol. phospho-N-acetylmuramoyl-pentapeptide-transferase (gamma-glutamate) (EC 2.7.8.13), encoded by mraY or SAG0056_RS0106555.
- Undecaprenyl-diphospho-N-acetylmuramoyl-L-alanyl-gamma-D-glutamyl-L-lysyl-D-alanyl-D-alanine + UDP-N-acetyl-alpha-D-glucosamine(2-) → H+ + Undecaprenyl-diphospho-N-acetylmuramoyl-(N-acetylglucosamine)-L-alanyl-gamma-D-glutamyl-L-lysyl-D-alanyl-D-alanine + UDP in the cytosol. UDP-N-acetylglucosamine-N-acetylmuramyl-(pentapeptide)pyrophosphoryl-undecaprenol N-acetylglucosamine transferase (EC 2.4.1.227), encoded by QOR44_RS02635 or SAG0056_RS0101060.
- ATP + Ammonium + Undecaprenyl-diphospho-N-acetylmuramoyl-(N-acetylglucosamine)-L-alanyl-gamma-D-glutamyl-L-lysyl-D-alanyl-D-alanine → ADP + H+ + phosphate + Undecaprenyl-diphospho-N-acetylmuramoyl-(N-acetylglucosamine)-L-alanyl-D-isoglutaminyl-L-lysyl-D-alanyl-D-alanine in the cytosol. glutamine synthetase (uaaGgla) (EC 6.3.1.2), encoded by SAG0056_RS0105085.
- Undecaprenyl phosphate + UDP-N-acetylmuramoyl-L-alanyl-D-glutamyl-meso-2,6-diaminopimeloyl-D-alanyl-D-alanine → Undecaprenyl-diphospho-N-acetylmuramoyl-L-alanyl-D-glutamyl-meso-2,6-diaminopimeloyl-D-alanyl-D-alanine + UMP in the cytosol. phospho-N-acetylmuramoyl-pentapeptide-transferase (meso-2,6-diaminopimelate) (EC 2.7.8.13), encoded by mraY or SAG0056_RS0106555.
- UDP-N-acetyl-alpha-D-glucosamine(2-) + Undecaprenyl-diphospho-N-acetylmuramoyl-L-alanyl-D-glutamyl-meso-2,6-diaminopimeloyl-D-alanyl-D-alanine → H+ + Undecaprenyl-diphospho-N-acetylmuramoyl-(N-acetylglucosamine)-L-ala-D-glu-meso-2,6-diaminopimeloyl-D-ala-D-ala + UDP in the cytosol. UDP-N-acetylglucosamine-N-acetylmuramyl-(pentapeptide)pyrophosphoryl-undecaprenol N-acetylglucosamine transferase (EC 2.4.1.227), encoded by QOR44_RS02635 or SAG0056_RS0101060.
- ATP + Ammonium + Undecaprenyl-diphospho-N-acetylmuramoyl-(N-acetylglucosamine)-L-ala-D-glu-meso-2,6-diaminopimeloyl-D-ala-D-ala → ADP + H+ + phosphate + Undecaprenyl-diphospho-N-acetylmuramoyl-(N-acetylglucosamine)-L-alanyl-D-glutaminyl-meso-2,6-diaminopimeloyl-D-alanyl-D-alanine in the cytosol. glutamine synthetase (uaagmda) (EC 6.3.1.2), encoded by SAG0056_RS0105085.
- Peptidoglycan polymer (n-1 subunits) + H+ + Undecaprenyl-diphospho-N-acetylmuramoyl-(N-acetylglucosamine)-L-ala-D-glu-meso-2,6-diaminopimeloyl-D-ala-D-ala → Peptidoglycan polymer (n subunits) + CO2 + Undecaprenyl diphosphate in the cytosol. Peptidoglycan subunit synthesis, encoded by SAG0056_RS0100490 or SAG0056_RS0106200 or SAG0056_RS0106605.
- H2O + Undecaprenyl diphosphate → H+ + phosphate + Undecaprenyl phosphate in the cytosol. undecaprenyl-diphosphatase (EC 3.6.1.27), encoded by SAG0056_RS0102290 or WP_000905327.1.
- Peptidoglycan polymer (n-1 subunits) + Prenol-45n teichoic acid-glucose substituted ⇌ glycerol teichoic acid (n=45), linked, glucose substituted + Undecaprenyl phosphate in the cytosol. Teichoic acid glucose substituted export, no gene assigned.
- Peptidoglycan polymer (n-1 subunits) + Prenol-45n teichoic acid ⇌ glycerol teichoic acid (n=45), linked, unsubstituted + Undecaprenyl phosphate in the cytosol. Teichoic acid unsubstituted export, no gene assigned.
- Prenol-45n teichoic acid + 45 UDPglucose ⇌ 45 H+ + Prenol-45n teichoic acid-glucose substituted + 45 UDP in the cytosol. Polyglycerol-phosphate alpha-glucosyltransferase, no gene assigned.
- Ethanolamine → Acetaldehyde + Ammonium in the cytosol. Ethanolamine ammonia-lyase (EC 4.3.1.7), encoded by SAG0056_RS0106995 or WP_000893937.1.
- Acetyl-CoA + D-Glucosamine 1-phosphate → N-Acetyl-D-glucosamine 1-phosphate + CoA + H+ in the cytosol. glucosamine-1-phosphate N-acetyltransferase (EC 2.3.1.157), encoded by 1105256.3.781_5_4.peg.
- ATP + Ammonium + Undecaprenyl-diphospho-N-acetylmuramoyl-(N-acetylglucosamine)-L-alanyl-D-glutamyl-L-lysyl-D-alanyl-D-alanine → ADP + H+ + phosphate + Undecaprenyl-diphospho-N-acetylmuramoyl-(N-acetylglucosamine)-L-alanyl-D-glutaminyl-L-lysyl-D-alanyl-D-alanine in the cytosol. glutamine synthetase (uaaAgld) (EC 6.3.1.2), encoded by SAG0056_RS0105085.
- Glycerol 3-phosphate + fa6coa,Iso-C16:0 CoA Isohexadecanoyl-CoA ⇌ 1-hexadecanoyl-sn-glycerol 3-phosphate + CoA in the cytosol. Hexadecanoyl(palmitoyl)-glycerol-3-phosphate O-acyltransferase, encoded by WP_001021319.1 or (SAG0056_RS0107125 and SAG0056_RS0108335).
- 1,2-Diisoheptadecanoyl-sn-glycerol + UDPglucose ⇌ H+ + Monoglucosyl-1,2 diisoheptadecanoylglycerol + UDP in the cytosol. isoheptadecanoyl-UDP-glucosyltransferase (monoglucosyl), no gene assigned.
- Monoglucosyl-1,2 diisoheptadecanoylglycerol + UDPglucose ⇌ Diglucosyl-1,2 diisoheptadecanoylglycerol + H+ + UDP in the cytosol. isoheptadecanoyl-UDP-glucosyltransferase (diglucosyl), no gene assigned.
- 24 CDPglycerol + Diglucosyl-1,2 diisoheptadecanoylglycerol ⇌ 24 CMP + 24 H+ + Isoheptadecanoyllipoteichoic acid (n=24), linked, unsubstituted in the cytosol. isoheptadecanoyl-lipoteichoic acid synthesis (n=24), linked, unsubstituted (EC 2.7.8.12), no gene assigned.
- Isoheptadecanoyllipoteichoic acid (n=24), linked, unsubstituted + 24 UDPglucose ⇌ 24 H+ + Isoheptadecanoyllipoteichoic acid (n=24), linked, glucose substituted + 24 UDP in the cytosol. Isoheptadecanoyl-lipoteichoic acid synthesis n=24 linked glucose substituted, no gene assigned.
- 24 D-alanine + 24 ATP + Isoheptadecanoyllipoteichoic acid (n=24), linked, unsubstituted → 24 AMP + 24 H2O + Isoheptadecanoyllipoteichoic acid (n=24), linked, D-alanine substituted + 24 Diphosphate in the cytosol. Isoheptadecanoyl-lipoteichoic acid synthesis n=24 unlinked D-alanine substituted, encoded by SAG0056_RS0105205.
- Isoheptadecanoyllipoteichoic acid (n=24), linked, unsubstituted + 24 UDP-N-acetyl-alpha-D-glucosamine(2-) ⇌ 24 H+ + Isoheptadecanoyllipoteichoic acid (n=24), linked, N-acetyl-D-glucosamine + 24 UDP in the cytosol. isoheptadecanoyl-lipoteichoic acid synthesis (n=24), linked, N-acetylglucosamine substituted (EC 2.7.8.-), encoded by SAG0056_RS0102280.
- D-Glucosamine 1-phosphate ⇌ D-Glucosamine 6-phosphate in the cytosol. phosphoglucosamine mutase (EC 5.4.2.10), encoded by 1105256.3.1795_3.peg.
- Glycerol 3-phosphate + Stearoyl-CoA (n-C18:0CoA) → 1-octadecanoyl-sn-glycerol 3-phosphate + CoA in the cytosol. Stearoyl-glycerol-3-phosphate O-acyltransferase, encoded by WP_001021319.1 or (SAG0056_RS0107125 and SAG0056_RS0108335).
- 1,2-Diacyl-sn-glycerol (dioctadecanoyl, n-C18:0) + UDPglucose → H+ + Monoglucosyl-1,2 distearoylglycerol + UDP in the cytosol. Stearoyl-UDP-glucosyltransferase monoglucosyl, no gene assigned.
- Monoglucosyl-1,2 distearoylglycerol + UDPglucose → Diglucosyl-1,2 distearoylglycerol + H+ + UDP in the cytosol. Stearoyl-UDP-glucosyltransferase diglucosyl, no gene assigned.
- 24 CDPglycerol + Diglucosyl-1,2 distearoylglycerol ⇌ 24 CMP + 24 H+ + Stearoyllipoteichoic acid (n=24), linked, unsubstituted in the cytosol. stearoyl-lipoteichoic acid synthesis (n=24), linked, unsubstituted (EC 2.7.8.12), no gene assigned.
- Stearoyllipoteichoic acid (n=24), linked, unsubstituted + 24 UDPglucose ⇌ 24 H+ + Stearoyllipoteichoic acid (n=24), linked, glucose substituted + 24 UDP in the cytosol. Stearoyl-lipoteichoic acsd synthesis n=24 linked glucose substituted, no gene assigned.
- 24 D-alanine + 24 ATP + Stearoyllipoteichoic acid (n=24), linked, unsubstituted → 24 AMP + 24 H2O + 24 Diphosphate + Stearoyllipoteichoic acid (n=24), linked, D-alanine substituted in the cytosol. Stearoyl-lipoteichoic acid synthesis n=24 unlinked D-alanine substituted, encoded by SAG0056_RS0105205.
- Stearoyllipoteichoic acid (n=24), linked, unsubstituted + 24 UDP-N-acetyl-alpha-D-glucosamine(2-) ⇌ 24 H+ + Stearoyllipoteichoic acid (n=24), linked, N-acetyl-D-glucosamine + 24 UDP in the cytosol. stearoyl-lipoteichoic acid synthesis (n=24), linked, N-acetylglucosamine substituted (EC 2.7.8.-), encoded by SAG0056_RS0102280.
- Glycerol 3-phosphate + Tetradecanoyl-CoA (n-C14:0CoA) ⇌ 1-tetradecanoyl-sn-glycerol 3-phosphate + CoA in the cytosol. Tetradecanoyl-CoA(myristoyl)-glycerol-3-phosphate O-acyltransferase, encoded by WP_001021319.1 or (SAG0056_RS0108335 and SAG0056_RS0107125).
- dTDP-4-dehydro-6-deoxy-alpha-D-glucose(2-) → dTDP-4-dehydro-6-deoxy-L-mannose(2-) in the cytosol. DTDP-4-Dehydrorhamnose 3, 5-Epimerase (EC 5.1.3.13), encoded by WP_000139163.1 or SAG0056_RS0102030.
- 24 CDPglycerol + Diglucosyl-1,2 dianteisoheptadecanoylglycerol ⇌ Anteisoheptadecanoyllipoteichoic acid (n=24), linked, unsubstituted + 24 CMP + 24 H+ in the cytosol. anteisoheptadecanoyl-lipoteichoic acid synthesis (n=24), linked, unsubstituted (EC 2.7.8.12), no gene assigned.
- Anteisoheptadecanoyllipoteichoic acid (n=24), linked, unsubstituted + 24 UDPglucose ⇌ Anteisoheptadecanoyllipoteichoic acid (n=24), linked, glucose substituted + 24 H+ + 24 UDP in the cytosol. Anteisoheptadecanoyl-lipoteichoic acid synthesis n=24 linked glucose substituted, no gene assigned.
- Anteisoheptadecanoyllipoteichoic acid (n=24), linked, unsubstituted + 24 D-alanine + 24 ATP → Anteisoheptadecanoyllipoteichoic acid (n=24), linked, D-alanine substituted + 24 AMP + 24 H2O + 24 Diphosphate in the cytosol. Anteisoheptadecanoyl-lipoteichoic acid synthesis n=24 unlinked D-alanine substituted, encoded by SAG0056_RS0105205.
- Anteisoheptadecanoyllipoteichoic acid (n=24), linked, unsubstituted + 24 UDP-N-acetyl-alpha-D-glucosamine(2-) ⇌ Anteisoheptadecanoyllipoteichoic acid (n=24), linked, N-acetyl-D-glucosamine + 24 H+ + 24 UDP in the cytosol. anteisoheptadecanoyl-lipoteichoic acid synthesis (n=24), linked, N-acetylglucosamine substituted (EC 2.7.8.-), encoded by SAG0056_RS0102280.
- 24 D-alanine + 24 ATP + Myristoyllipoteichoic acid (n=24), linked, unsubstituted → 24 AMP + 24 H2O + Myristoyllipoteichoic acid (n=24), linked, D-alanine substituted + 24 Diphosphate in the cytosol. Myristoyl-lipoteichoic acid synthesis n=24 unlinked D-alanine substituted, encoded by SAG0056_RS0105205.
- 24 D-alanine + 24 ATP + Palmitoyllipoteichoic acid (n=24), linked, unsubstituted → 24 AMP + 24 H2O + Palmitoyllipoteichoic acid (n=24), linked, D-alanine substituted + 24 Diphosphate in the cytosol. Palmitoyl-lipoteichoic acid synthesis n=24 unlinked D-alanine substituted, encoded by SAG0056_RS0105205.
- Anteisopentadecanoyllipoteichoic acid (n=24), linked, unsubstituted + 24 D-alanine + 24 ATP → Anteisopentadecanoyllipoteichoic acid (n=24), linked, D-alanine substituted + 24 AMP + 24 H2O + 24 Diphosphate in the cytosol. Anteisopentadecanoyl-lipoteichoic acid synthesis n=24 unlinked D-alanine substituted, encoded by SAG0056_RS0105205.
- 24 D-alanine + 24 ATP + Isotetradecanoyllipoteichoic acid (n=24), linked, unsubstituted → 24 AMP + 24 H2O + Isotetradecanoyllipoteichoic acid (n=24), linked, D-alanine substituted + 24 Diphosphate in the cytosol. Isotetradecanoyl-lipoteichoic acid synthesis n=24 unlinked D-alanine substituted, encoded by SAG0056_RS0105205.
- 24 D-alanine + 24 ATP + Isopentadecanoyllipoteichoic acid (n=24), linked, unsubstituted → 24 AMP + 24 H2O + Isopentadecanoyllipoteichoic acid (n=24), linked, D-alanine substituted + 24 Diphosphate in the cytosol. Isopentadecanoyl-lipoteichoic acid synthesis n=24 unlinked D-alanine substituted, encoded by SAG0056_RS0105205.
- 24 D-alanine + 24 ATP + Isohexadecanoyllipoteichoic acid (n=24), linked, unsubstituted → 24 AMP + 24 H2O + Isohexadecanoyllipoteichoic acid (n=24), linked, D-alanine substituted + 24 Diphosphate in the cytosol. Isohexadecanoyl-lipoteichoic acid synthesis n=24 unlinked D-alanine substituted, encoded by SAG0056_RS0105205.
- Myristoyllipoteichoic acid (n=24), linked, unsubstituted + 24 UDP-N-acetyl-alpha-D-glucosamine(2-) ⇌ 24 H+ + Myristoyllipoteichoic acid (n=24), linked, N-acetyl-D-glucosamine + 24 UDP in the cytosol. myristoyl-lipoteichoic acid synthesis (n=24), linked, N-acetylglucosamine substituted (EC 2.7.8.-), encoded by SAG0056_RS0102280.
- Palmitoyllipoteichoic acid (n=24), linked, unsubstituted + 24 UDP-N-acetyl-alpha-D-glucosamine(2-) ⇌ 24 H+ + Palmitoyllipoteichoic acid (n=24), linked, N-acetyl-D-glucosamine + 24 UDP in the cytosol. palmitoyl-lipoteichoic acid synthesis (n=24), linked, N-acetylglucosamine substituted (EC 2.7.8.-), encoded by SAG0056_RS0102280.
- Anteisopentadecanoyllipoteichoic acid (n=24), linked, unsubstituted + 24 UDP-N-acetyl-alpha-D-glucosamine(2-) ⇌ Anteisopentadecanoyllipoteichoic acid (n=24), linked, N-acetyl-D-glucosamine + 24 H+ + 24 UDP in the cytosol. anteisopentadecanoyl-lipoteichoic acid synthesis (n=24), linked, N-acetylglucosamine substituted (EC 2.7.8.-), encoded by SAG0056_RS0102280.
- Isotetradecanoyllipoteichoic acid (n=24), linked, unsubstituted + 24 UDP-N-acetyl-alpha-D-glucosamine(2-) ⇌ 24 H+ + Isotetradecanoyllipoteichoic acid (n=24), linked, N-acetyl-D-glucosamine + 24 UDP in the cytosol. isotetradecanoyl-lipoteichoic acid synthesis (n=24), linked, N-acetylglucosamine substituted (EC 2.7.8.-), encoded by SAG0056_RS0102280.
- Isopentadecanoyllipoteichoic acid (n=24), linked, unsubstituted + 24 UDP-N-acetyl-alpha-D-glucosamine(2-) ⇌ 24 H+ + Isopentadecanoyllipoteichoic acid (n=24), linked, N-acetyl-D-glucosamine + 24 UDP in the cytosol. isopentadecanoyl-lipoteichoic acid synthesis (n=24), linked, N-acetylglucosamine substituted (EC 2.7.8.-), encoded by SAG0056_RS0102280.
- Isohexadecanoyllipoteichoic acid (n=24), linked, unsubstituted + 24 UDP-N-acetyl-alpha-D-glucosamine(2-) ⇌ 24 H+ + Isohexadecanoyllipoteichoic acid (n=24), linked, N-acetyl-D-glucosamine + 24 UDP in the cytosol. isohexadecanoyl-lipoteichoic acid synthesis (n=24), linked, N-acetylglucosamine substituted (EC 2.7.8.-), encoded by SAG0056_RS0102280.
- H+ + NADPH + UDP-N-acetyl-3-O-(1-carboxyvinyl)-D-glucosamine → NADP+ + UDP-N-acetylmuramate in the cytosol. UDP-N-acetylenolpyruvoylglucosamine reductase (EC 1.1.1.158), encoded by SAG0056_RS0108600 or murB.
- L-alanine + ATP + UDP-N-acetylmuramate → ADP + H+ + phosphate + UDP-N-acetylmuramoyl-L-alanine in the cytosol. UDP-N-acetylmuramoyl-L-alanine synthetase (EC 6.3.2.8), encoded by SAG0056_RS0104375.
- ATP + D-Glutamate + UDP-N-acetylmuramoyl-L-alanine → ADP + H+ + phosphate + UDP-N-acetylmuramoyl-L-alanyl-D-glutamate in the cytosol. UDP-N-acetylmuramoyl-L-alanyl-D-glutamate synthetase (EC 6.3.2.9), encoded by SAG0056_RS0101065 or WP_000849675.1.
- ATP + L-lysine + UDP-N-acetylmuramoyl-L-alanyl-D-glutamate ⇌ ADP + H+ + phosphate + UDP-N-acetylmuramoyl-L-alanyl-alpha-D-glutamyl-L-lysine in the cytosol. UDP-N-acetylmuramoyl-L-alanyl-D-glutamate:L-lysine ligase, encoded by SAG0056_RS0106260 or WP_000412413.1.
- meso-2,6-Diaminoheptanedioate + ATP + UDP-N-acetylmuramoyl-L-alanyl-D-glutamate → ADP + H+ + phosphate + UDP-N-acetylmuramoyl-L-alanyl-D-gamma-glutamyl-meso-2,6-diaminopimelate in the cytosol. UDP-N-acetylmuramoyl-L-alanyl-D-glutamyl-meso-2,6-diaminopimelate synthetase (EC 6.3.2.13), no gene assigned.
- D-Alanyl-D-alanine + ATP + UDP-N-acetylmuramoyl-L-alanyl-D-gamma-glutamyl-meso-2,6-diaminopimelate → ADP + H+ + phosphate + UDP-N-acetylmuramoyl-L-alanyl-D-glutamyl-meso-2,6-diaminopimeloyl-D-alanyl-D-alanine in the cytosol. UDP-N-acetylmuramoyl-L-alanyl-D-glutamyl-meso-2,6-diaminopimeloyl-D-alanyl-D-alanine synthetase (EC 6.3.2.15), no gene assigned.
- Farnesyl diphosphate + 8 Isopentenyl diphosphate → 8 Diphosphate + Undecaprenyl diphosphate in the cytosol. Undecaprenyl diphosphate synthase (EC 2.5.1.31), encoded by SAG0056_RS0105580.
- 2-Octaprenyl-6-methoxy-1,4-benzoquinone + S-Adenosyl-L-methionine → 2-Octaprenyl-3-methyl-6-methoxy-1,4-benzoquinone + S-Adenosyl-L-homocysteine + H+ in the cytosol. URFGTT (EC 2.1.1.-), encoded by 1105256.3.243_13.peg or 1105256.3.245_13.peg.

Genes: SAG0056_RS0102280, SAG0056_RS0105215, dltC, SAG0056_RS0105210, SAG0056_RS0105220, SAG0056_RS0105205, SAG0056_RS0106260, WP_000412413.1, mraY, SAG0056_RS0106555, SAG0056_RS0106995, WP_000893937.1, 1105256.3.781_5_4.peg, SAG0056_RS0105085, WP_001021319.1, SAG0056_RS0107125, SAG0056_RS0108335, SAG0056_RS0100490, SAG0056_RS0106200, SAG0056_RS0106605, 1105256.3.1795_3.peg, WP_000139163.1, SAG0056_RS0102030, QOR44_RS02635, SAG0056_RS0101060, SAG0056_RS0101065, WP_000849675.1, SAG0056_RS0104375, SAG0056_RS0108600, murB, SAG0056_RS0102290, WP_000905327.1, SAG0056_RS0105580, 1105256.3.243_13.peg, 1105256.3.245_13.peg